Pathway: Biosynthesis of amino acids - Trichoderma asperellum
KEGG pathway tasp01230
Organism: Trichoderma asperellum (Eukaryotes > Fungi > Ascomycetes > Sordariomycetes)
Genes are placed on KEGG's reference pathway by orthology. The organism may not use every step.
Class: Pathway map

Valine/isoleucine biosynthesis, pyruvate => valine / 2-oxobutanoate => isoleucine (module M00019, complete in this genome):
1) Pyruvate => (S)-2-Acetolactate. (S)-2-Acetolactate + CO2 <=> 2 Pyruvate (R00226, EC 2.2.1.6). Catalysed by acetolactate synthase I/II/III large subunit: ILV2_1 (36607411); acetolactate synthase I/III small subunit: ILV6 (36607976).
2) (S)-2-Acetolactate <=> 3-Hydroxy-3-methyl-2-oxobutanoic acid (R05071, EC 1.1.1.86). Catalysed by ketol-acid reductoisomerase: ILV2_2 (36615062).
3) 3-Hydroxy-3-methyl-2-oxobutanoic acid => (R)-2,3-Dihydroxy-3-methylbutanoate. (R)-2,3-Dihydroxy-3-methylbutanoate + NADP+ <=> 3-Hydroxy-3-methyl-2-oxobutanoic acid + NADPH + H+ (R04440, EC 1.1.1.86). Catalysed by ketol-acid reductoisomerase: ILV2_2.
- Alternative to steps 2-3: (S)-2-Acetolactate => (R)-2,3-Dihydroxy-3-methylbutanoate. (R)-2,3-Dihydroxy-3-methylbutanoate + NADP+ <=> (S)-2-Acetolactate + NADPH + H+ (R04439, EC 1.1.1.86). Catalysed by ketol-acid reductoisomerase: ILV2_2.
4) (R)-2,3-Dihydroxy-3-methylbutanoate => 3-Methyl-2-oxobutanoic acid. (R)-2,3-Dihydroxy-3-methylbutanoate <=> 3-Methyl-2-oxobutanoic acid + H2O (R04441, EC 4.2.1.9). Catalysed by dihydroxy-acid dehydratase: TrAFT101_011833 (36609117), TrAFT101_009234 (36609655).
5) 3-Methyl-2-oxobutanoic acid <=> L-Valine. L-Valine + 2-Oxoglutarate <=> 3-Methyl-2-oxobutanoic acid + L-Glutamate (R01214, EC 2.6.1.42). Catalysed by branched-chain amino acid aminotransferase: TrAFT101_008350 (36608098), TrAFT101_006290 (36608460), TrAFT101_007810 (36612425), BAT2 (36612436).
6) New starting compound: 2-Oxobutanoate => (S)-2-Aceto-2-hydroxybutanoate. Pyruvate + 2-Oxobutanoate <=> (S)-2-Aceto-2-hydroxybutanoate + CO2 (R08648, EC 2.2.1.6). Catalysed by acetolactate synthase I/II/III large subunit: ILV2_1; acetolactate synthase I/III small subunit: ILV6.
7) (S)-2-Aceto-2-hydroxybutanoate <=> (R)-3-Hydroxy-3-methyl-2-oxopentanoate (R05069, EC 1.1.1.86). Catalysed by ketol-acid reductoisomerase: ILV2_2.
8) (R)-3-Hydroxy-3-methyl-2-oxopentanoate => (R)-2,3-Dihydroxy-3-methylpentanoate. (R)-2,3-Dihydroxy-3-methylpentanoate + NADP+ <=> (R)-3-Hydroxy-3-methyl-2-oxopentanoate + NADPH + H+ (R05068, EC 1.1.1.86). Catalysed by ketol-acid reductoisomerase: ILV2_2.
9) (R)-2,3-Dihydroxy-3-methylpentanoate => (S)-3-Methyl-2-oxopentanoic acid. (R)-2,3-Dihydroxy-3-methylpentanoate <=> (S)-3-Methyl-2-oxopentanoic acid + H2O (R05070, EC 4.2.1.9). Catalysed by dihydroxy-acid dehydratase: TrAFT101_011833, TrAFT101_009234.
10) (S)-3-Methyl-2-oxopentanoic acid <=> L-Isoleucine. L-Isoleucine + 2-Oxoglutarate <=> (S)-3-Methyl-2-oxopentanoic acid + L-Glutamate (R02199, EC 2.6.1.42). Catalysed by branched-chain amino acid aminotransferase: TrAFT101_008350, TrAFT101_006290, TrAFT101_007810, BAT2.

Methionine biosynthesis, aspartate => homoserine => methionine (module M00017, complete in this genome):
1) L-Aspartate => 4-Phospho-L-aspartate. ATP + L-Aspartate <=> ADP + 4-Phospho-L-aspartate (R00480, EC 2.7.2.4). Catalysed by aspartate kinase: TrAFT101_009023 (36609754).
2) 4-Phospho-L-aspartate => L-Aspartate 4-semialdehyde. L-Aspartate 4-semialdehyde + Orthophosphate + NADP+ <=> 4-Phospho-L-aspartate + NADPH + H+ (R02291, EC 1.2.1.11). Catalysed by aspartate-semialdehyde dehydrogenase: TrAFT101_002526 (36611731).
3) L-Aspartate 4-semialdehyde => L-Homoserine. L-Homoserine + NAD+ <=> L-Aspartate 4-semialdehyde + NADH + H+ (R01773, EC 1.1.1.3). Catalysed by homoserine dehydrogenase: TrAFT101_001435 (36616062). Alternatively: L-Homoserine + NADP+ <=> L-Aspartate 4-semialdehyde + NADPH + H+ (R01775, EC 1.1.1.3). Catalysed by homoserine dehydrogenase: TrAFT101_001435.
4) L-Homoserine => O-Succinyl-L-homoserine. Succinyl-CoA + L-Homoserine <=> CoA + O-Succinyl-L-homoserine (R01777, EC 2.3.1.46). Catalysed by homoserine O-acetyltransferase/O-succinyltransferase: TrAFT101_009721 (36616422).
5) O-Succinyl-L-homoserine => L-Cystathionine. O-Succinyl-L-homoserine + L-Cysteine <=> L-Cystathionine + Succinate (R03260, EC 2.5.1.48). Catalysed by cystathionine gamma-synthase: TrAFT101_005964 (36608585), TrAFT101_003318 (36618872), TrAFT101_008300 (36618919).
6) From the product of step 3: L-Homoserine => O-Phospho-L-homoserine. ATP + L-Homoserine <=> ADP + O-Phospho-L-homoserine (R01771, EC 2.7.1.39). Catalysed by homoserine kinase: TrAFT101_006106 (36608522).
7) O-Phospho-L-homoserine => L-Cystathionine. Reaction R13363. No gene is listed for this step.
8) L-Cystathionine => L-Homocysteine. L-Cystathionine + H2O <=> L-Homocysteine + Ammonia + Pyruvate (R01286, EC 4.4.1.13). Catalysed by cysteine-S-conjugate beta-lyase: MET2 (36617895).
9) L-Homocysteine => L-Methionine. 5-Methyltetrahydropteroyltri-L-glutamate + L-Homocysteine <=> Tetrahydropteroyltri-L-glutamate + L-Methionine (R04405, EC 2.1.1.14). Catalysed by 5-methyltetrahydropteroyltriglutamate--homocysteine methyltransferase: MET26 (36617650).

Histidine biosynthesis, PRPP => histidine (module M00026, complete in this genome):
1) 5-Phospho-alpha-D-ribose 1-diphosphate => 1-(5-Phospho-D-ribosyl)-ATP. 1-(5-Phospho-D-ribosyl)-ATP + Diphosphate <=> ATP + 5-Phospho-alpha-D-ribose 1-diphosphate (R01071, EC 2.4.2.17). Catalysed by ATP phosphoribosyltransferase: HIS1 (36618552).
2) 1-(5-Phospho-D-ribosyl)-ATP => Phosphoribosyl-AMP. 1-(5-Phospho-D-ribosyl)-ATP + H2O <=> Phosphoribosyl-AMP + Diphosphate (R04035, EC 3.6.1.31). Catalysed by phosphoribosyl-ATP pyrophosphohydrolase / phosphoribosyl-AMP cyclohydrolase / histidinol dehydrogenase: HIS3_1 (36608593).
3) Phosphoribosyl-AMP => 5-(5-Phospho-D-ribosylaminoformimino)-1-(5-phosphoribosyl)-imidazole-4-carboxamide. Phosphoribosyl-AMP + H2O <=> 5-(5-Phospho-D-ribosylaminoformimino)-1-(5-phosphoribosyl)-imidazole-4-carboxamide (R04037, EC 3.5.4.19). Catalysed by phosphoribosyl-ATP pyrophosphohydrolase / phosphoribosyl-AMP cyclohydrolase / histidinol dehydrogenase: HIS3_1.
4) 5-(5-Phospho-D-ribosylaminoformimino)-1-(5-phosphoribosyl)-imidazole-4-carboxamide <=> N-(5'-Phospho-D-1'-ribulosylformimino)-5-amino-1-(5''-phospho-D-ribosyl)-4-imidazolecarboxamide (R04640, EC 5.3.1.16). Catalysed by phosphoribosylformimino-5-aminoimidazole carboxamide ribotide isomerase: HIS7 (36615614).
5) N-(5'-Phospho-D-1'-ribulosylformimino)-5-amino-1-(5''-phospho-D-ribosyl)-4-imidazolecarboxamide => D-erythro-1-(Imidazol-4-yl)glycerol 3-phosphate. N-(5'-Phospho-D-1'-ribulosylformimino)-5-amino-1-(5''-phospho-D-ribosyl)-4-imidazolecarboxamide + L-Glutamine <=> D-erythro-1-(Imidazol-4-yl)glycerol 3-phosphate + 1-(5'-Phosphoribosyl)-5-amino-4-imidazolecarboxamide + L-Glutamate (R04558, EC 4.3.2.10). Catalysed by imidazole glycerol-phosphate synthase: TrAFT101_006031 (36610861).
6) D-erythro-1-(Imidazol-4-yl)glycerol 3-phosphate => 3-(Imidazol-4-yl)-2-oxopropyl phosphate. D-erythro-1-(Imidazol-4-yl)glycerol 3-phosphate <=> 3-(Imidazol-4-yl)-2-oxopropyl phosphate + H2O (R03457, EC 4.2.1.19). Catalysed by imidazoleglycerol-phosphate dehydratase: HIS3_2 (36608105).
7) 3-(Imidazol-4-yl)-2-oxopropyl phosphate => L-Histidinol phosphate. L-Histidinol phosphate + 2-Oxoglutarate <=> 3-(Imidazol-4-yl)-2-oxopropyl phosphate + L-Glutamate (R03243, EC 2.6.1.9). Catalysed by histidinol-phosphate aminotransferase: TrAFT101_001127 (36613263).
8) L-Histidinol phosphate => L-Histidinol. L-Histidinol phosphate + H2O <=> L-Histidinol + Orthophosphate (R03013, EC 3.1.3.15). Catalysed by histidinol-phosphatase (PHP family): TrAFT101_012057 (36616411).
9) L-Histidinol => L-Histidinal. L-Histidinol + NAD+ <=> L-Histidinal + NADH + H+ (R03012, EC 1.1.1.23). Catalysed by phosphoribosyl-ATP pyrophosphohydrolase / phosphoribosyl-AMP cyclohydrolase / histidinol dehydrogenase: HIS3_1.
10) L-Histidinal => L-Histidine. L-Histidinal + H2O + NAD+ <=> L-Histidine + NADH + H+ (R01163, EC 1.1.1.23). Catalysed by phosphoribosyl-ATP pyrophosphohydrolase / phosphoribosyl-AMP cyclohydrolase / histidinol dehydrogenase: HIS3_1.

Shikimate pathway, phosphoenolpyruvate + erythrose-4P => chorismate (module M00022, complete in this genome):
1) Phosphoenolpyruvate + D-Erythrose 4-phosphate => 2-Dehydro-3-deoxy-D-arabino-heptonate 7-phosphate. Phosphoenolpyruvate + D-Erythrose 4-phosphate + H2O <=> 2-Dehydro-3-deoxy-D-arabino-heptonate 7-phosphate + Orthophosphate (R01826, EC 2.5.1.54). Catalysed by 3-deoxy-7-phosphoheptulonate synthase: ARO8 (36613780), AMT16 (36614621), ARO4 (36615976).
2) 2-Dehydro-3-deoxy-D-arabino-heptonate 7-phosphate => 3-Dehydroquinate. 2-Dehydro-3-deoxy-D-arabino-heptonate 7-phosphate <=> 3-Dehydroquinate + Orthophosphate (R03083, EC 4.2.3.4). Catalysed by pentafunctional AROM polypeptide: TrAFT101_011362 (36612978).
3) 3-Dehydroquinate => 3-Dehydroshikimate. 3-Dehydroquinate <=> 3-Dehydroshikimate + H2O (R03084, EC 4.2.1.10). Catalysed by 3-dehydroquinate dehydratase I: TrAFT101_007285 (36612212); 3-dehydroquinate dehydratase II: TrAFT101_010367 (36614577); pentafunctional AROM polypeptide: TrAFT101_011362.
4) 3-Dehydroshikimate => Shikimate. Shikimate + NADP+ <=> 3-Dehydroshikimate + NADPH + H+ (R02413, EC 1.1.1.25). Catalysed by pentafunctional AROM polypeptide: TrAFT101_011362.
5) Shikimate => Shikimate 3-phosphate. ATP + Shikimate <=> ADP + Shikimate 3-phosphate (R02412, EC 2.7.1.71). Catalysed by pentafunctional AROM polypeptide: TrAFT101_011362.
6) Shikimate 3-phosphate => 5-O-(1-Carboxyvinyl)-3-phosphoshikimate. Phosphoenolpyruvate + Shikimate 3-phosphate <=> Orthophosphate + 5-O-(1-Carboxyvinyl)-3-phosphoshikimate (R03460, EC 2.5.1.19). Catalysed by pentafunctional AROM polypeptide: TrAFT101_011362.
7) 5-O-(1-Carboxyvinyl)-3-phosphoshikimate => Chorismate. 5-O-(1-Carboxyvinyl)-3-phosphoshikimate <=> Chorismate + Orthophosphate (R01714, EC 4.2.3.5). Catalysed by chorismate synthase: ARO2 (36609586).

Lysine biosynthesis, AAA pathway, 2-oxoglutarate => 2-aminoadipate => lysine (module M00030, complete in this genome):
1) 2-Oxoglutarate + Acetyl-CoA => (R)-2-Hydroxybutane-1,2,4-tricarboxylate. Acetyl-CoA + H2O + 2-Oxoglutarate <=> (R)-2-Hydroxybutane-1,2,4-tricarboxylate + CoA (R00271, EC 2.3.3.14). Catalysed by homocitrate synthase: LYS21 (36614917).
2) (R)-2-Hydroxybutane-1,2,4-tricarboxylate => (Z)-But-1-ene-1,2,4-tricarboxylate. (R)-2-Hydroxybutane-1,2,4-tricarboxylate <=> (Z)-But-1-ene-1,2,4-tricarboxylate + H2O (R03444, EC 4.2.1.-). Catalysed by homoaconitase: TrAFT101_006980 (90966786).
3) (Z)-But-1-ene-1,2,4-tricarboxylate => Homoisocitrate. Homoisocitrate <=> (Z)-But-1-ene-1,2,4-tricarboxylate + H2O (R04371, EC 4.2.1.36). Catalysed by homoaconitate hydratase: LYS4 (36612066).
4) Homoisocitrate => 2-Oxoadipate. Homoisocitrate + NAD+ <=> 2-Oxoadipate + CO2 + NADH + H+ (R01934, EC 1.1.1.87). Catalysed by homoisocitrate dehydrogenase: LYS12 (36619307).
5) 2-Oxoadipate <=> L-2-Aminoadipate. L-2-Aminoadipate + 2-Oxoglutarate <=> 2-Oxoadipate + L-Glutamate (R01939, EC 2.6.1.39). Catalysed by aromatic amino acid aminotransferase I / 2-aminoadipate transaminase: TrAFT101_000440 (36607505), TrAFT101_010894 (36609378), TrAFT101_003401 (36611538).
6) L-2-Aminoadipate => L-2-Aminoadipate adenylate. L-2-Aminoadipate + ATP <=> L-2-Aminoadipate adenylate + Diphosphate (R03098, EC 1.2.1.95). Catalysed by L-2-aminoadipate reductase: TrAFT101_002608 (36607608).
7) L-2-Aminoadipate adenylate => alpha-Aminoadipoyl-S-acyl enzyme. L-2-Aminoadipate adenylate + Holo-Lys2 <=> alpha-Aminoadipoyl-S-acyl enzyme + AMP (R04863, EC 1.2.1.95). Catalysed by L-2-aminoadipate reductase: TrAFT101_002608.
8) alpha-Aminoadipoyl-S-acyl enzyme => L-2-Aminoadipate 6-semialdehyde. alpha-Aminoadipoyl-S-acyl enzyme + NADPH + H+ <=> L-2-Aminoadipate 6-semialdehyde + Holo-Lys2 + NADP+ (R04390, EC 1.2.1.95). Catalysed by L-2-aminoadipate reductase: TrAFT101_002608.
9) L-2-Aminoadipate 6-semialdehyde => N6-(L-1,3-Dicarboxypropyl)-L-lysine. N6-(L-1,3-Dicarboxypropyl)-L-lysine + NADP+ + H2O <=> L-Glutamate + L-2-Aminoadipate 6-semialdehyde + NADPH + H+ (R02315, EC 1.5.1.10). Catalysed by saccharopine dehydrogenase (NADP+, L-glutamate forming): LYS3 (36619383).
10) N6-(L-1,3-Dicarboxypropyl)-L-lysine => L-Lysine. N6-(L-1,3-Dicarboxypropyl)-L-lysine + NAD+ + H2O <=> L-Lysine + 2-Oxoglutarate + NADH + H+ (R00715, EC 1.5.1.7). Catalysed by saccharopine dehydrogenase (NAD+, L-lysine forming): TrAFT101_002745 (36607787).

Ornithine biosynthesis, glutamate => ornithine (module M00028, complete in this genome):
1) L-Glutamate => N-Acetyl-L-glutamate. Acetyl-CoA + L-Glutamate <=> CoA + N-Acetyl-L-glutamate (R00259, EC 2.3.1.1). Catalysed by amino-acid N-acetyltransferase: TrAFT101_005179 (36608677); glutamate N-acetyltransferase / amino-acid N-acetyltransferase: TrAFT101_008375 (36610787).
2) N-Acetyl-L-glutamate => N-Acetyl-L-glutamate 5-phosphate. ATP + N-Acetyl-L-glutamate <=> ADP + N-Acetyl-L-glutamate 5-phosphate (R02649, EC 2.7.2.8). Catalysed by N-acetyl-gamma-glutamyl-phosphate reductase / acetylglutamate kinase: ARG6_3 (36616393), ARG6_1 (36618481).
3) N-Acetyl-L-glutamate 5-phosphate => N-Acetyl-L-glutamate 5-semialdehyde. N-Acetyl-L-glutamate 5-semialdehyde + Orthophosphate + NADP+ <=> N-Acetyl-L-glutamate 5-phosphate + NADPH + H+ (R03443, EC 1.2.1.38). Catalysed by N-acetyl-gamma-glutamyl-phosphate reductase / acetylglutamate kinase: ARG6_3, ARG6_1.
4) N-Acetyl-L-glutamate 5-semialdehyde => N-Acetylornithine. N-Acetylornithine + 2-Oxoglutarate <=> N-Acetyl-L-glutamate 5-semialdehyde + L-Glutamate (R02283, EC 2.6.1.11). Catalysed by acetylornithine aminotransferase: ARG8 (36618261), TrAFT101_011172 (36618549).
5) N-Acetylornithine => L-Ornithine. N-Acetylornithine + H2O <=> Acetate + L-Ornithine (R00669, EC 3.5.1.16). Catalysed by acetylornithine deacetylase: TrAFT101_007832 (36612423). Alternatively: N-Acetylornithine + L-Glutamate <=> L-Ornithine + N-Acetyl-L-glutamate (R02282, EC 2.3.1.35). Catalysed by glutamate N-acetyltransferase / amino-acid N-acetyltransferase: TrAFT101_008375.

Glycolysis, core module involving three-carbon compounds (module M00002, complete in this genome):
1) Glycerone phosphate <=> D-Glyceraldehyde 3-phosphate. D-Glyceraldehyde 3-phosphate <=> Glycerone phosphate (R01015, EC 5.3.1.1). Catalysed by triosephosphate isomerase (TIM): TrAFT101_006759 (36610332), TPI1 (36614044).
2) D-Glyceraldehyde 3-phosphate <=> 3-Phospho-D-glyceroyl phosphate. D-Glyceraldehyde 3-phosphate + Orthophosphate + NAD+ <=> 3-Phospho-D-glyceroyl phosphate + NADH + H+ (R01061, EC 1.2.1.12). Catalysed by glyceraldehyde 3-phosphate dehydrogenase (phosphorylating): GPD1 (36616149).
3) 3-Phospho-D-glyceroyl phosphate <=> 3-Phospho-D-glycerate. ATP + 3-Phospho-D-glycerate <=> ADP + 3-Phospho-D-glyceroyl phosphate (R01512, EC 2.7.2.3). Catalysed by phosphoglycerate kinase: PGK1 (36610993).
4) 3-Phospho-D-glycerate <=> 2-Phospho-D-glycerate. 2-Phospho-D-glycerate <=> 3-Phospho-D-glycerate (R01518, EC 5.4.2.12). Catalysed by 2,3-bisphosphoglycerate-independent phosphoglycerate mutase: TrAFT101_003009 (36613329).
5) 2-Phospho-D-glycerate <=> Phosphoenolpyruvate. 2-Phospho-D-glycerate <=> Phosphoenolpyruvate + H2O (R00658, EC 4.2.1.11). Catalysed by enolase 1/2/3: TrAFT101_006446 (36611224), TrAFT101_007496 (36618350).
6) Phosphoenolpyruvate => Pyruvate. ATP + Pyruvate <=> ADP + Phosphoenolpyruvate (R00200, EC 2.7.1.40). Catalysed by pyruvate kinase: PKI1 (36618497).

Tryptophan biosynthesis, chorismate => tryptophan (module M00023, complete in this genome):
1) Chorismate => Anthranilate. Chorismate + Ammonia <=> Anthranilate + Pyruvate + H2O (R00985, EC 4.1.3.27). Catalysed by anthranilate synthase component I: TrAFT101_001990 (36610723); anthranilate synthase / indole-3-glycerol phosphate synthase / phosphoribosylanthranilate isomerase: TRP1 (36610198). Alternatively: Chorismate + L-Glutamine <=> Anthranilate + Pyruvate + L-Glutamate (R00986, EC 4.1.3.27). Catalysed by anthranilate synthase component I: TrAFT101_001990; anthranilate synthase / indole-3-glycerol phosphate synthase / phosphoribosylanthranilate isomerase: TRP1.
2) Anthranilate => N-(5-Phospho-D-ribosyl)anthranilate. Reaction R01073. No gene is listed for this step.
3) N-(5-Phospho-D-ribosyl)anthranilate <=> 1-(2-Carboxyphenylamino)-1-deoxy-D-ribulose 5-phosphate (R03509, EC 5.3.1.24). Catalysed by anthranilate synthase / indole-3-glycerol phosphate synthase / phosphoribosylanthranilate isomerase: TRP1.
4) 1-(2-Carboxyphenylamino)-1-deoxy-D-ribulose 5-phosphate => Indoleglycerol phosphate. 1-(2-Carboxyphenylamino)-1-deoxy-D-ribulose 5-phosphate <=> Indoleglycerol phosphate + CO2 + H2O (R03508, EC 4.1.1.48). Catalysed by anthranilate synthase / indole-3-glycerol phosphate synthase / phosphoribosylanthranilate isomerase: TRP1.
5) Indoleglycerol phosphate => L-Tryptophan. L-Serine + Indoleglycerol phosphate <=> L-Tryptophan + D-Glyceraldehyde 3-phosphate + H2O (R02722, EC 4.2.1.20). Catalysed by tryptophan synthase: TRP3 (36612739).

Pentose phosphate pathway, non-oxidative phase, fructose-6P => ribose-5P (module M00007, complete in this genome):
1) D-Fructose 6-phosphate + D-Glyceraldehyde 3-phosphate <=> D-Erythrose 4-phosphate + D-Xylulose 5-phosphate (R01067, EC 2.2.1.1). Catalysed by transketolase: TKL1 (36611536).
2) D-Erythrose 4-phosphate + D-Fructose 6-phosphate <=> Sedoheptulose 7-phosphate + D-Glyceraldehyde 3-phosphate. Sedoheptulose 7-phosphate + D-Glyceraldehyde 3-phosphate <=> D-Erythrose 4-phosphate + D-Fructose 6-phosphate (R08575, EC 2.2.1.2). Catalysed by transaldolase: TrAFT101_010276 (36612804), TrAFT101_011893 (36618425), TrAFT101_010671 (36618686).
3) Sedoheptulose 7-phosphate + D-Glyceraldehyde 3-phosphate <=> D-Ribose 5-phosphate + D-Xylulose 5-phosphate (R01641, EC 2.2.1.1). Catalysed by transketolase: TKL1.
4) D-Xylulose 5-phosphate <=> D-Ribulose 5-phosphate. D-Ribulose 5-phosphate <=> D-Xylulose 5-phosphate (R01529, EC 5.1.3.1). Catalysed by ribulose-phosphate 3-epimerase: TrAFT101_007700 (36619019).
5) D-Ribulose 5-phosphate <=> D-Ribose 5-phosphate. D-Ribose 5-phosphate <=> D-Ribulose 5-phosphate (R01056, EC 5.3.1.6). Catalysed by ribose 5-phosphate isomerase A: TrAFT101_001805 (36607922); ribose 5-phosphate isomerase B: DERI1 (36618385).

Citrate cycle, first carbon oxidation, oxaloacetate => 2-oxoglutarate (module M00010, complete in this genome):
1) Oxaloacetate + Acetyl-CoA => Citrate. Citrate + CoA <=> Acetyl-CoA + H2O + Oxaloacetate (R00351, EC 2.3.3.1). Catalysed by citrate synthase: CIT1 (36612334), TrAFT101_008458 (36618909).
2) Citrate => Isocitrate. Citrate <=> cis-Aconitate + H2O (R01325, EC 4.2.1.3). Catalysed by aconitate hydratase: TrAFT101_003323 (36616045). Then: Isocitrate <=> cis-Aconitate + H2O (R01900, EC 4.2.1.3). Catalysed by aconitate hydratase: TrAFT101_003323. Alternatively: Citrate <=> Isocitrate (R01324, EC 4.2.1.3). Catalysed by aconitate hydratase: TrAFT101_003323.
3) Isocitrate => 2-Oxoglutarate. Isocitrate + NADP+ <=> Oxalosuccinate + NADPH + H+ (R01899, EC 1.1.1.42). Catalysed by isocitrate dehydrogenase: TrAFT101_006193 (36608442). Then: Oxalosuccinate <=> 2-Oxoglutarate + CO2 (R00268, EC 1.1.1.42). Catalysed by isocitrate dehydrogenase: TrAFT101_006193. Alternatively: Isocitrate + NADP+ <=> 2-Oxoglutarate + CO2 + NADPH + H+ (R00267, EC 1.1.1.42). Catalysed by isocitrate dehydrogenase: TrAFT101_006193. Alternatively: Isocitrate + NAD+ <=> 2-Oxoglutarate + CO2 + NADH + H+ (R00709, EC 1.1.1.41). Catalysed by isocitrate dehydrogenase (NAD+): IDH2 (36607485), IDH1 (36614298).

Serine biosynthesis, glycerate-3P => serine (module M00020, complete in this genome):
1) 3-Phospho-D-glycerate <=> 3-Phosphonooxypyruvate. 3-Phospho-D-glycerate + NAD+ <=> 3-Phosphonooxypyruvate + NADH + H+ (R01513, EC 1.1.1.95). Catalysed by D-3-phosphoglycerate dehydrogenase / 2-oxoglutarate reductase: TrAFT101_001493 (36608042), SER33 (36617340).
2) 3-Phosphonooxypyruvate <=> O-Phospho-L-serine. O-Phospho-L-serine + 2-Oxoglutarate <=> 3-Phosphonooxypyruvate + L-Glutamate (R04173, EC 2.6.1.52). Catalysed by phosphoserine aminotransferase: TrAFT101_008669 (36610151).
3) O-Phospho-L-serine => L-Serine. O-Phospho-L-serine + H2O <=> L-Serine + Orthophosphate (R00582, EC 3.1.3.3). Catalysed by phosphoserine phosphatase: TrAFT101_009913 (36608351).

Phenylalanine biosynthesis, chorismate => phenylpyruvate => phenylalanine (module M00024, complete in this genome):
1) Chorismate <=> Prephenate (R01715, EC 5.4.99.5). Catalysed by chorismate mutase: TrAFT101_001183 (36607467).
2) Prephenate => Phenylpyruvate. Prephenate <=> Phenylpyruvate + H2O + CO2 (R01373, EC 4.2.1.51). Catalysed by prephenate dehydratase: TrAFT101_010332 (36609496).
3) Phenylpyruvate => L-Phenylalanine. L-Phenylalanine + 2-Oxoglutarate <=> Phenylpyruvate + L-Glutamate (R00694, EC 2.6.1.1, 2.6.1.5, 2.6.1.57, 2.6.1.9). Catalysed by histidinol-phosphate aminotransferase: TrAFT101_001127; aromatic amino acid aminotransferase I / 2-aminoadipate transaminase: TrAFT101_000440, TrAFT101_010894, TrAFT101_003401; aspartate aminotransferase, cytoplasmic: TrAFT101_000910 (36607590), TrAFT101_000049 (36611230), TrAFT101_000112 (36614591); aspartate aminotransferase, mitochondrial: GOT2 (36615351); bifunctional aspartate aminotransferase and glutamate/aspartate-prephenate aminotransferase: TrAFT101_009415 (36617376).

Tyrosine biosynthesis, chorismate => HPP => tyrosine (module M00025, complete in this genome):
1) Chorismate => Prephenate. Reaction R01715 (TrAFT101_001183), as in step 1 of module M00024.
2) Prephenate => 3-(4-Hydroxyphenyl)pyruvate. Prephenate + NADP+ <=> 3-(4-Hydroxyphenyl)pyruvate + CO2 + NADPH + H+ (R01730, EC 1.3.1.13). Catalysed by prephenate dehydrogenase (NADP+): TrAFT101_011637 (36616964).
3) 3-(4-Hydroxyphenyl)pyruvate => L-Tyrosine. L-Tyrosine + 2-Oxoglutarate <=> 3-(4-Hydroxyphenyl)pyruvate + L-Glutamate (R00734, EC 2.6.1.1, 2.6.1.5, 2.6.1.57, 2.6.1.9). Catalysed by histidinol-phosphate aminotransferase: TrAFT101_001127; aromatic amino acid aminotransferase I / 2-aminoadipate transaminase: TrAFT101_000440, TrAFT101_010894, TrAFT101_003401; aspartate aminotransferase, cytoplasmic: TrAFT101_000910, TrAFT101_000049, TrAFT101_000112; aspartate aminotransferase, mitochondrial: GOT2; bifunctional aspartate aminotransferase and glutamate/aspartate-prephenate aminotransferase: TrAFT101_009415.

Proline biosynthesis, glutamate => proline (module M00015, complete in this genome):
1) L-Glutamate => L-Glutamyl 5-phosphate. ATP + L-Glutamate <=> ADP + L-Glutamyl 5-phosphate (R00239, EC 2.7.2.11). Catalysed by glutamate 5-kinase: TrAFT101_001777 (36610708).
2) L-Glutamyl 5-phosphate => L-Glutamate 5-semialdehyde. L-Glutamate 5-semialdehyde + Orthophosphate + NADP+ <=> L-Glutamyl 5-phosphate + NADPH + H+ (R03313, EC 1.2.1.41). Catalysed by glutamate-5-semialdehyde dehydrogenase: TrAFT101_002168 (36616193).
3) L-Glutamate 5-semialdehyde => (S)-1-Pyrroline-5-carboxylate. L-Glutamate 5-semialdehyde <=> (S)-1-Pyrroline-5-carboxylate + H2O (R03314). Non-enzymatic.
4) (S)-1-Pyrroline-5-carboxylate => L-Proline. L-Proline + NADP+ <=> (S)-1-Pyrroline-5-carboxylate + NADPH + H+ (R01251, EC 1.5.1.2). Catalysed by pyrroline-5-carboxylate reductase: TrAFT101_004064 (36607204), TrAFT101_000032 (36609846), TrAFT101_008102 (36610284).

Arginine biosynthesis, ornithine => arginine (module M00844, complete in this genome):
1) Carbamoyl phosphate + L-Ornithine => L-Citrulline. Carbamoyl phosphate + L-Ornithine <=> Orthophosphate + L-Citrulline (R01398, EC 2.1.3.3). Catalysed by ornithine carbamoyltransferase: TrAFT101_001981 (36617972).
2) L-Citrulline + L-Aspartate => N-(L-Arginino)succinate. ATP + L-Citrulline + L-Aspartate <=> AMP + Diphosphate + N-(L-Arginino)succinate (R01954, EC 6.3.4.5). Catalysed by argininosuccinate synthase: ARG1 (36609799), TrAFT101_011328 (36617458).
3) N-(L-Arginino)succinate => L-Arginine + Fumarate. N-(L-Arginino)succinate <=> Fumarate + L-Arginine (R01086, EC 4.3.2.1). Catalysed by argininosuccinate lyase: TrAFT101_011600 (36609063).

Cysteine biosynthesis, homocysteine + serine => cysteine (module M00338, complete in this genome):
1) L-Serine + L-Homocysteine => L-Cystathionine. L-Serine + L-Homocysteine <=> L-Cystathionine + H2O (R01290, EC 4.2.1.22). Catalysed by cystathionine beta-synthase: TrAFT101_004498 (36607329).
2) L-Cystathionine => L-Cysteine. L-Cystathionine + H2O <=> L-Cysteine + Ammonia + 2-Oxobutanoate (R01001, EC 4.4.1.1). Catalysed by cystathionine gamma-lyase: CYS3 (36617185).

Phenylalanine biosynthesis, chorismate => arogenate => phenylalanine (module M00910, partly present):
1) Chorismate => Prephenate. Reaction R01715 (TrAFT101_001183), as in step 1 of module M00024.
2) Prephenate => L-Arogenate. Oxaloacetate + L-Arogenate <=> L-Aspartate + Prephenate (R01731, EC 2.6.1.78). Catalysed by bifunctional aspartate aminotransferase and glutamate/aspartate-prephenate aminotransferase: TrAFT101_009415. Alternatively: L-Arogenate + 2-Oxoglutarate <=> Prephenate + L-Glutamate (R07276, EC 2.6.1.79). Catalysed by bifunctional aspartate aminotransferase and glutamate/aspartate-prephenate aminotransferase: TrAFT101_009415.
3) L-Arogenate => L-Phenylalanine. L-Arogenate <=> L-Phenylalanine + H2O + CO2 (R00691, EC 4.2.1.51). Catalysed by prephenate dehydratase: TrAFT101_010332.

Formaldehyde assimilation, ribulose monophosphate pathway (module M00345, partly present):
1) D-Ribulose 5-phosphate + Formaldehyde <=> D-arabino-Hex-3-ulose 6-phosphate. Reaction R05338. No gene is listed for this step.
2) D-arabino-Hex-3-ulose 6-phosphate <=> D-Fructose 6-phosphate. Reaction R05339. No gene is listed for this step.
3) D-Fructose 6-phosphate <=> D-Fructose 1,6-bisphosphate. ATP + D-Fructose 6-phosphate <=> ADP + D-Fructose 1,6-bisphosphate (R00756, EC 2.7.1.11). Catalysed by 6-phosphofructokinase 1: TrAFT101_009931 (36608389).
4) D-Fructose 1,6-bisphosphate <=> D-Glyceraldehyde 3-phosphate. D-Fructose 1,6-bisphosphate <=> Glycerone phosphate + D-Glyceraldehyde 3-phosphate (R01068, EC 4.1.2.13). Catalysed by fructose-bisphosphate aldolase, class II: TrAFT101_006693 (36615226).

Further reactions:
- L-Aspartate 4-semialdehyde => (2S,4S)-4-Hydroxy-2,3,4,5-tetrahydrodipicolinate. L-Aspartate 4-semialdehyde + Pyruvate <=> (2S,4S)-4-Hydroxy-2,3,4,5-tetrahydrodipicolinate + H2O (R10147, EC 4.3.3.7). Catalysed by 4-hydroxy-tetrahydrodipicolinate synthase: TrAFT101_001868 (36617958).
- N-Acetyl-L-citrulline => L-Citrulline. N-Acetyl-L-citrulline + H2O <=> Acetate + L-Citrulline (R09107, EC 3.5.1.16). Catalysed by acetylornithine deacetylase: TrAFT101_007832.
- L-Threonine => 2-Oxobutanoate. L-Threonine <=> 2-Oxobutanoate + Ammonia (R00996, EC 4.3.1.19). Catalysed by threonine dehydratase: TrAFT101_002170 (36617985), TrAFT101_005278 (36618505); L-serine/L-threonine ammonia-lyase: TrAFT101_008924 (36616229).
- L-Methionine => S-Adenosyl-L-methionine. Orthophosphate + Diphosphate + S-Adenosyl-L-methionine <=> ATP + L-Methionine + H2O (R00177, EC 2.5.1.6). Catalysed by S-adenosylmethionine synthetase: ETH1 (36607226).
- L-Arginine => L-Ornithine + Urea. L-Arginine + H2O <=> L-Ornithine + Urea (R00551, EC 3.5.3.1). Catalysed by arginase: AGA1 (36610658).
- O-Phospho-L-homoserine => L-Threonine. O-Phospho-L-homoserine + H2O <=> L-Threonine + Orthophosphate (R01466, EC 4.2.3.1). Catalysed by threonine synthase: TrAFT101_005440 (36609190).
- D-erythro-3-Methylmalate => 2-Oxobutanoate. 2-Oxobutanoate + CO2 + NADH + H+ <=> D-erythro-3-Methylmalate + NAD+ (R00994, EC 1.1.1.85). Catalysed by 3-isopropylmalate dehydrogenase: LEU1 (36613116), LEU2 (36616667).
- O-Acetyl-L-serine + Hydrogen sulfide => L-Cysteine. O-Acetyl-L-serine + Hydrogen sulfide <=> L-Cysteine + Acetate (R00897, EC 2.5.1.47). Catalysed by cysteine synthase: CYS12 (36608514), CYS17 (36611442), TrAFT101_008111 (36614931); O-acetylhomoserine/O-acetylserine sulfhydrylase: FUB7 (36607344), TrAFT101_004941 (36616628).
- D-Ribose 5-phosphate => 5-Phospho-alpha-D-ribose 1-diphosphate. ATP + D-Ribose 5-phosphate <=> AMP + 5-Phospho-alpha-D-ribose 1-diphosphate (R01049, EC 2.7.6.1). Catalysed by ribose-phosphate pyrophosphokinase: TrAFT101_001420 (36608044), TrAFT101_005156 (36608635), TrAFT101_007335 (36618568).
- Pyruvate => Oxaloacetate. ATP + Pyruvate + HCO3- <=> ADP + Orthophosphate + Oxaloacetate (R00344, EC 6.4.1.1). Catalysed by pyruvate carboxylase: TrAFT101_003783 (36615654).
- 3-Methyl-2-oxobutanoic acid => alpha-Isopropylmalate. alpha-Isopropylmalate + CoA <=> Acetyl-CoA + 3-Methyl-2-oxobutanoic acid + H2O (R01213, EC 2.3.3.13). Catalysed by 2-isopropylmalate synthase: TrAFT101_005858 (36613920).
- alpha-Isopropylmalate => (2R,3S)-3-Isopropylmalate. (2R,3S)-3-Isopropylmalate <=> alpha-Isopropylmalate (R10170, EC 4.2.1.33). Catalysed by 3-isopropylmalate dehydratase: TrAFT101_001223 (36615883).
- (2R,3S)-3-Isopropylmalate => 4-Methyl-2-oxopentanoate. (2R,3S)-3-Isopropylmalate + NAD+ <=> 4-Methyl-2-oxopentanoate + CO2 + NADH + H+ (R10052, EC 1.1.1.85). Catalysed by 3-isopropylmalate dehydrogenase: LEU1, LEU2.
- L-Aspartate <=> Oxaloacetate. L-Aspartate + 2-Oxoglutarate <=> Oxaloacetate + L-Glutamate (R00355, EC 2.6.1.1). Catalysed by aspartate aminotransferase, cytoplasmic: TrAFT101_000910, TrAFT101_000049, TrAFT101_000112; aspartate aminotransferase, mitochondrial: GOT2.
- L-Aspartate => L-Asparagine. ATP + L-Aspartate + L-Glutamine + H2O <=> AMP + Diphosphate + L-Asparagine + L-Glutamate (R00578, EC 6.3.5.4). Catalysed by asparagine synthase (glutamine-hydrolysing): ASN2 (36608978).
- L-Glutamate => L-Glutamine. ATP + L-Glutamate + Ammonia <=> ADP + Orthophosphate + L-Glutamine (R00253, EC 6.3.1.2). Catalysed by glutamine synthetase: TrAFT101_010840 (36615328), GLN1 (36617086).
- L-Threonine <=> Glycine. L-Threonine <=> Glycine + Acetaldehyde (R00751, EC 4.1.2.48). Catalysed by threonine aldolase: TrAFT101_003006 (36615988), TrAFT101_010496 (36617271).
- Glycine <=> L-Serine. 5,10-Methylenetetrahydrofolate + Glycine + H2O <=> Tetrahydrofolate + L-Serine (R00945, EC 2.1.2.1). Catalysed by glycine hydroxymethyltransferase: CBS2 (36615897), TrAFT101_002963 (36618863).
- L-Serine => Pyruvate. L-Serine <=> Pyruvate + Ammonia (R00220, EC 4.3.1.17, 4.3.1.19). Catalysed by threonine dehydratase: TrAFT101_002170, TrAFT101_005278; L-serine/L-threonine ammonia-lyase: TrAFT101_008924.
- L-2-Aminoadipate => L-2-Aminoadipate 6-semialdehyde. L-2-Aminoadipate 6-semialdehyde + NADP+ + AMP + Diphosphate <=> L-2-Aminoadipate + NADPH + H+ + ATP (R11679, EC 1.2.1.95). Catalysed by L-2-aminoadipate reductase: TrAFT101_002608.
- 2-Oxoglutarate <=> L-Glutamate. L-Alanine + 2-Oxoglutarate <=> Pyruvate + L-Glutamate (R00258, EC 2.6.1.2). Catalysed by alanine transaminase: TrAFT101_002674 (36607726).
- (S)-1-Pyrroline-5-carboxylate => L-Proline. L-Proline + NAD+ <=> (S)-1-Pyrroline-5-carboxylate + NADH + H+ (R01248, EC 1.5.1.2). Catalysed by pyrroline-5-carboxylate reductase: TrAFT101_004064, TrAFT101_000032, TrAFT101_008102.
- O-Phospho-L-serine => L-Cysteine. O-Phospho-L-serine + Hydrogen sulfide <=> L-Cysteine + Orthophosphate (R07274, EC 2.5.1.47). Catalysed by cysteine synthase: CYS12, CYS17, TrAFT101_008111.
- L-Histidinol => L-Histidine. L-Histidinol + 2 NAD+ + H2O <=> L-Histidine + 2 NADH + 2 H+ (R01158, EC 1.1.1.23). Catalysed by phosphoribosyl-ATP pyrophosphohydrolase / phosphoribosyl-AMP cyclohydrolase / histidinol dehydrogenase: HIS3_1.
- L-Leucine <=> 4-Methyl-2-oxopentanoate. L-Leucine + 2-Oxoglutarate <=> 4-Methyl-2-oxopentanoate + L-Glutamate (R01090, EC 2.6.1.42). Catalysed by branched-chain amino acid aminotransferase: TrAFT101_008350, TrAFT101_006290, TrAFT101_007810, BAT2.

Other genes on the map:
- GLT1 (36612333): glutamate synthase (NADH) [K00264; EC 1.4.1.14]

Modules complete in this genome:
- Valine/isoleucine biosynthesis, pyruvate => valine / 2-oxobutanoate => isoleucine (M00019)
- Serine biosynthesis, glycerate-3P => serine (M00020)
- Shikimate pathway, phosphoenolpyruvate + erythrose-4P => chorismate (M00022)
- Tryptophan biosynthesis, chorismate => tryptophan (M00023)
- Phenylalanine biosynthesis, chorismate => phenylpyruvate => phenylalanine (M00024)
- Tyrosine biosynthesis, chorismate => HPP => tyrosine (M00025)
- Histidine biosynthesis, PRPP => histidine (M00026)
- Ornithine biosynthesis, glutamate => ornithine (M00028)
- Lysine biosynthesis, AAA pathway, 2-oxoglutarate => 2-aminoadipate => lysine (M00030)
- Cysteine biosynthesis, homocysteine + serine => cysteine (M00338)
- Citrate cycle, first carbon oxidation, oxaloacetate => 2-oxoglutarate (M00010)
- Glycolysis, core module involving three-carbon compounds (M00002)
- PRPP biosynthesis, ribose-5P => PRPP (M00005)
- Lysine biosynthesis, 2-oxoglutarate => 2-oxoadipate (M00433)
- Pentose phosphate pathway, non-oxidative phase, fructose-6P => ribose-5P (M00007)
- Proline biosynthesis, glutamate => proline (M00015)
- Methionine biosynthesis, aspartate => homoserine => methionine (M00017)
- Threonine biosynthesis, aspartate => homoserine => threonine (M00018)
- Isoleucine biosynthesis, threonine => 2-oxobutanoate => isoleucine (M00570)
- Leucine biosynthesis, 2-oxoisovalerate => 2-oxoisocaproate (M00432)
- Arginine biosynthesis, ornithine => arginine (M00844)
